Amino acid metabolism: Lysine degradation in Phaeodactylum tricornutum CCAP 1055/1
Subsystem of modelPtHT (jdtibochab/sensitivityAnalysis), a genome-scale metabolic model of Phaeodactylum tricornutum CCAP 1055/1. It holds 7 reactions and 8 genes.

- H+ + NADPH + 2-Oxoglutarate + L-Lysine => H2O + NADP+ + L Saccharopine in the cytosol. L-lysine-alpha-ketoglutarate reductase, encoded by Phatr3_EG02101.
- H2O + NAD+ + L Saccharopine => H+ + NADH + L-Glutamate + L 2 Aminoadipate 6 semialdehyde in the cytosol. Aminoadipic semialdehyde synthase, encoded by Phatr3_EG02101.
- H2O + NADP+ + L 2 Aminoadipate 6 semialdehyde => 2 H+ + NADPH + L 2 Aminoadipate in the cytosol. L-aminoadipate-semialdehyde dehydrogenase (NADPH), encoded by PHATRDRAFT_20445.
- 2-Oxoglutarate + L 2 Aminoadipate => L-Glutamate + 2 Oxoadipate in the cytosol. 2 aminoadipate transaminase (EC 2.6.1.39), encoded by PHATRDRAFT_43315 or PHATRDRAFT_34010 or PHATRDRAFT_51609.
- H2O + NAD+ + L 2 Aminoadipate 6 semialdehyde => 2 H+ + NADH + L 2 Aminoadipate in the cytosol. L-aminoadipate-semialdehyde dehydrogenase (NADH) (EC 1.2.1.31), encoded by PHATRDRAFT_20445.
- CoA + NAD+ + 2 Oxoadipate => NADH + CO2 + Glutaryl-CoA mitochondria in the mitochondrion. 2-Oxoadipate:lipoamde 2-oxidoreductase(decarboxylating and acceptor-succinylating) (mitochondria) (EC 1.2.1.52, 1.2.4.2, 1.8.1.4), encoded by OGD1 [PHATRDRAFT_29016] and PHATRDRAFT_40430.
- H+ + FAD + Glutaryl-CoA mitochondria => CO2 + FADH2 + Crotonoyl-CoA in the mitochondrion. Glutaryl-CoA dehydrogenase (mitochondria) (EC 1.3.8.6, 1.3.99.7), encoded by PHATRDRAFT_25572.

Genes: Phatr3_EG02101, PHATRDRAFT_20445, OGD1, PHATRDRAFT_40430, PHATRDRAFT_25572, PHATRDRAFT_43315, PHATRDRAFT_34010, PHATRDRAFT_51609